One subsystem of SRR9206215.asm1 (Gibbons-Lab/2021_microbiome_course_data), a genome-scale metabolic model of an organism or community that the file does not name: 4 reactions and 3 genes.
The model file names no subsystems; reactions are grouped by the subsystem or pathway that their identifiers have in BiGG, VMH, KEGG or MetaCyc, so a group may be only a fragment of its pathway.

- 5,6-Dihydrothymine + H2O → 3-Ureidoisobutyrate + H+ in the cytosol. Dihydropyrimidinase (dihydrothymine) (EC 3.5.2.2), encoded by k141_54_21.
- 3-Ureidoisobutyrate + H2O + 2 H+ → D-3-Amino-isobutanoate + CO2 + Ammonium in the cytosol. Beta-ureidopropionase (D-3-amino-isobutanoate forming), encoded by k141_51_332.
- 5,6-dihydrouracil + NADP+ ⇌ H+ + NADPH + Uracil in the cytosol. Dihydrouracil dehydrogenase (NADP) (EC 1.3.1.2), encoded by k141_51_356.
- 5,6-Dihydrothymine + NADP+ ⇌ H+ + NADPH + Thymine in the cytosol. Dihydrothymin dehydrogenase (NADP) (EC 1.3.1.2), encoded by k141_51_356.

Subsystem: Pyrimidine catabolism